One subsystem of AGORA2 Escherichia coli TW11039, a genome-scale metabolic model of Escherichia coli TW11039, version 2.01: 13 reactions and 20 genes.

1. Formate Dehydrogenase, EC 1.2.1.2
   Formate + Nicotinamide adenine dinucleotide -> Carbon dioxide + Nicotinamide adenine dinucleotide - reduced  (cytosol)
   Genes: ECTW11039_RS15055 or (ECTW11039_RS15070 or ECTW11039_RS15065) or ECTW11039_RS15060 or ECTW11039_RS14935 or ECTW11039_RS02000 or ECTW11039_RS02010 or ECTW11039_RS02005 or ECTW11039_RS01990
   Rhea 15988; KEGG R00519; MetaNetX MNXR99475

2. Glycolaldehyde dehydrogenase, EC 1.2.1.21
   glycolaldehyde + Water + Nicotinamide adenine dinucleotide <-> glycolate + 2 proton + Nicotinamide adenine dinucleotide - reduced  (cytosol)
   Genes: ECTW11039_RS15350
   MetaNetX MNXR2565

3. Glyoxylate synthase, reversible, EC 2.3.3.9
   Coenzyme A + proton + L-malate <-> Acetyl-CoA + glyoxylate + Water  (cytosol)
   Genes: 1005518.3.5387_44.peg
   MetaNetX MNXR3388

4. glyoxalate carboligase, EC 4.1.1.47
   2 glyoxylate + proton -> 2-Hydroxy-3-oxopropanoate + Carbon dioxide  (cytosol)
   Genes: ECTW11039_RS21615
   MetaNetX MNXR2736

5. hydroxypyruvate isomerase, EC 5.3.1.22
   3-hydroxypyruvate <-> 2-Hydroxy-3-oxopropanoate  (cytosol)
   Genes: ECTW11039_RS21610
   MetaNetX MNXR3014

6. tartronate semialdehyde reductase irreversible
   2-Hydroxy-3-oxopropanoate + proton + Nicotinamide adenine dinucleotide - reduced -> D-glycerate + Nicotinamide adenine dinucleotide  (cytosol)
   Genes: ECTW11039_RS05900 or ECTW11039_RS21605

7. tartronate semialdehyde reductase, NADP, EC 1.1.1.60
   2-Hydroxy-3-oxopropanoate + proton + Nicotinamide adenine dinucleotide phosphate - reduced <-> D-glycerate + Nicotinamide adenine dinucleotide phosphate  (cytosol)
   Genes: ECTW11039_RS21605 or ECTW11039_RS05900
   MetaNetX MNXR6034

8. lacaldehyde reductase (S-propane-1,2-diol forming), EC 1.1.1.77
   proton + (S)-lactaldehyde + Nicotinamide adenine dinucleotide - reduced <-> (S)-propane-1,2-diol + Nicotinamide adenine dinucleotide  (cytosol)
   Genes: ECTW11039_RS07845
   Rhea 15936; KEGG R02258; MetaNetX MNXR95714

9. Phosphoglycolate Phosphatase, EC 3.1.3.18
   2-phosphonatoglycolate(3-) + Water -> glycolate + hydrogenphosphate  (cytosol)
   Genes: ECTW11039_RS04525
   MetaNetX MNXR4193

10. (R,R)-tartrate carboxy-lyase (D-glycerate-forming), irreversible
   proton + L-tartrate -> Carbon dioxide + D-glycerate  (cytosol)
   Genes: ECTW11039_RS13450 and ECTW11039_RS13450

11. L(+)-tartrate dehydratase, EC 4.2.1.32
   L-tartrate -> Water + Oxaloacetate  (cytosol)
   Genes: ECTW11039_RS06195 or ECTW11039_RS06200
   MetaNetX MNXR8544

12. tartrate dehydrogenase, EC 1.1.1.93
   Nicotinamide adenine dinucleotide + L-tartrate <-> proton + Nicotinamide adenine dinucleotide - reduced + Oxaloglycolate  (cytosol)
   Genes: ECTW11039_RS13450 and ECTW11039_RS13450
   MetaNetX MNXR93883

13. meso-Tartaric acid:NAD+ oxidoreductase, EC 1.1.1.93
   Nicotinamide adenine dinucleotide + meso-Tartrate <-> proton + Nicotinamide adenine dinucleotide - reduced + Oxaloglycolate  (cytosol)
   Genes: ECTW11039_RS13450 and ECTW11039_RS13450
   MetaNetX MNXR7120

Genes: ECTW11039_RS15055, ECTW11039_RS15070, ECTW11039_RS15065, ECTW11039_RS15060, ECTW11039_RS14935, ECTW11039_RS02000, ECTW11039_RS02010, ECTW11039_RS02005, ECTW11039_RS01990, ECTW11039_RS15350, ECTW11039_RS21615, 1005518.3.5387_44.peg, ECTW11039_RS21610, ECTW11039_RS07845, ECTW11039_RS04525, ECTW11039_RS13450, ECTW11039_RS06195, ECTW11039_RS06200, ECTW11039_RS05900, ECTW11039_RS21605

Subsystem: Glyoxylate and dicarboxylate metabolism